A KEGG organism pathway
Organism: Mycolicibacterium sarraceniae (Prokaryotes > Bacteria > Actinomycetota > Mycolicibacterium) (part 1 of 2)
Derived from the reference map by orthology, which does not show that the pathway is active here.

Reaction sequence 1
(1) Cob(II)yrinate a,c diamide => Adenosyl cobyrinate a,c diamide. 2 ATP + 2 Cob(II)yrinate a,c diamide + [Reduced NADPH---hemoprotein reductase] <=> 2 Triphosphate + 2 Adenosyl cobyrinate a,c diamide + [Oxidized NADPH---hemoprotein reductase] (R12184, EC 2.5.1.17). Catalysed by cob(I)alamin adenosyltransferase: MSAR_29980; cob(I)alamin adenosyltransferase: cobO (MSAR_32290).
(2) Adenosyl cobyrinate a,c diamide => Adenosyl cobyrinate hexaamide. Adenosyl cobyrinate a,c diamide + 4 L-Glutamine + 4 ATP + 4 H2O <=> Adenosyl cobyrinate hexaamide + 4 L-Glutamate + 4 Orthophosphate + 4 ADP (R05225, EC 6.3.5.10). Catalysed by adenosylcobyric acid synthase: cobQ (MSAR_31920).
(3) Adenosyl cobyrinate hexaamide => Adenosyl cobinamide. ATP + Adenosyl cobyrinate hexaamide + (R)-1-Aminopropan-2-ol <=> ADP + Orthophosphate + Adenosyl cobinamide (R07302, EC 6.3.1.10). Catalysed by adenosylcobinamide-phosphate synthase: cobD (MSAR_35290).
(4) Adenosyl cobinamide => Adenosyl cobinamide phosphate. Adenosyl cobinamide + ATP <=> Adenosyl cobinamide phosphate + ADP (R05221, EC 2.7.1.156). Catalysed by adenosylcobinamide kinase / adenosylcobinamide-phosphate guanylyltransferase: cobU (MSAR_35760). Alternatively: Adenosyl cobinamide + GTP <=> Adenosyl cobinamide phosphate + GDP (R06558, EC 2.7.1.156). Catalysed by adenosylcobinamide kinase / adenosylcobinamide-phosphate guanylyltransferase: cobU.
- Alternative to steps 3-4: Adenosyl cobyrinate hexaamide => Adenosyl cobinamide phosphate. Adenosyl cobyrinate hexaamide + D-1-Aminopropan-2-ol O-phosphate + ATP <=> Adenosyl cobinamide phosphate + ADP + Orthophosphate (R06529, EC 6.3.1.10). Catalysed by adenosylcobinamide-phosphate synthase: cobD.
(5) Adenosyl cobinamide phosphate => Adenosine-GDP-cobinamide. Adenosyl cobinamide phosphate + GTP <=> Adenosine-GDP-cobinamide + Diphosphate (R05222, EC 2.7.7.62). Catalysed by adenosylcobinamide kinase / adenosylcobinamide-phosphate guanylyltransferase: cobU.
(6) New starting compound: Dimethylbenzimidazole => N1-(5-Phospho-alpha-D-ribosyl)-5,6-dimethylbenzimidazole. Nicotinate D-ribonucleotide + Dimethylbenzimidazole <=> Nicotinate + N1-(5-Phospho-alpha-D-ribosyl)-5,6-dimethylbenzimidazole + H+ (R04148, EC 2.4.2.21). Catalysed by nicotinate-nucleotide--dimethylbenzimidazole phosphoribosyltransferase: cobT (MSAR_35750).
(7) N1-(5-Phospho-alpha-D-ribosyl)-5,6-dimethylbenzimidazole => alpha-Ribazole. N1-(5-Phospho-alpha-D-ribosyl)-5,6-dimethylbenzimidazole + H2O <=> alpha-Ribazole + Orthophosphate (R04594, EC 3.1.3.73). Catalysed by ribonuclease H / adenosylcobalamin/alpha-ribazole phosphatase: MSAR_35350.
(8) Adenosine-GDP-cobinamide + alpha-Ribazole => Cobamide coenzyme. Cobamide coenzyme + GMP <=> Adenosine-GDP-cobinamide + alpha-Ribazole (R05223, EC 2.7.8.26). Catalysed by adenosylcobinamide-GDP ribazoletransferase: cobS (MSAR_35740).

Reaction sequence 2
(1) L-Glutamyl-tRNA(Glu) => (S)-4-Amino-5-oxopentanoate. L-Glutamyl-tRNA(Glu) + NADPH + H+ <=> (S)-4-Amino-5-oxopentanoate + tRNA(Glu) + NADP+ (R04109, EC 1.2.1.70). Catalysed by glutamyl-tRNA reductase: hemA (MSAR_23180).
(2) (S)-4-Amino-5-oxopentanoate => 5-Aminolevulinate. 5-Aminolevulinate <=> (S)-4-Amino-5-oxopentanoate (R02272, EC 5.4.3.8). Catalysed by glutamate-1-semialdehyde 2,1-aminomutase: MSAR_14540, hemL (MSAR_23350), MSAR_26410.
(3) 5-Aminolevulinate => Porphobilinogen. 2 5-Aminolevulinate <=> Porphobilinogen + 2 H2O (R00036, EC 4.2.1.24). Catalysed by porphobilinogen synthase: hemB (MSAR_23210).
(4) Porphobilinogen => Hydroxymethylbilane. 4 Porphobilinogen + H2O <=> Hydroxymethylbilane + 4 Ammonia (R00084, EC 2.5.1.61). Catalysed by hydroxymethylbilane synthase: hemC (MSAR_23190).
(5) Hydroxymethylbilane => Uroporphyrinogen III. Hydroxymethylbilane <=> Uroporphyrinogen III + H2O (R03165, EC 4.2.1.75). Catalysed by uroporphyrinogen III methyltransferase / synthase: hemD (MSAR_23200).
(6) Uroporphyrinogen III => Coproporphyrinogen III. Uroporphyrinogen III <=> Coproporphyrinogen III + 4 CO2 (R03197, EC 4.1.1.37). Catalysed by uroporphyrinogen decarboxylase: hemE (MSAR_33850).
(7) Coproporphyrinogen III => Coproporphyrin III. Coproporphyrinogen III + 3 Oxygen <=> Coproporphyrin III + 3 Hydrogen peroxide (R04178, EC 1.3.3.15). Catalysed by protoporphyrinogen/coproporphyrinogen III oxidase: hemG (MSAR_33860).
(8) Coproporphyrin III => Fe-coproporphyrin III. Fe-coproporphyrin III + 2 H+ <=> Coproporphyrin III + Fe2+ (R11329, EC 4.99.1.9). Catalysed by protoporphyrin/coproporphyrin ferrochelatase: hemH (MSAR_43930).
(9) Fe-coproporphyrin III => Heme. Fe-coproporphyrin III + 2 Hydrogen peroxide <=> Heme + 2 CO2 + 4 H2O (R11522, EC 1.3.98.5). Catalysed by hydrogen peroxide-dependent heme synthase: MSAR_33870.

Reaction sequence 3
(1) L-Glutamyl-tRNA(Glu) => (S)-4-Amino-5-oxopentanoate. Reaction R04109 (hemA), as in step 1 of reaction sequence 2.
(2) (S)-4-Amino-5-oxopentanoate => 5-Aminolevulinate. Reaction R02272 (MSAR_14540, hemL, MSAR_26410), as in step 2 of reaction sequence 2.
(3) 5-Aminolevulinate => Porphobilinogen. Reaction R00036 (hemB), as in step 3 of reaction sequence 2.
(4) Porphobilinogen => Hydroxymethylbilane. Reaction R00084 (hemC), as in step 4 of reaction sequence 2.
(5) Hydroxymethylbilane => Uroporphyrinogen III. Reaction R03165 (hemD), as in step 5 of reaction sequence 2.
(6) Uroporphyrinogen III => Precorrin 2. 2 S-Adenosyl-L-methionine + Uroporphyrinogen III <=> 2 S-Adenosyl-L-homocysteine + Precorrin 2 (R03194, EC 2.1.1.107). Catalysed by uroporphyrin-III C-methyltransferase / precorrin-2 dehydrogenase / sirohydrochlorin ferrochelatase: cysG (MSAR_32310); uroporphyrinogen III methyltransferase / synthase: hemD.
(7) Precorrin 2 => Sirohydrochlorin. Precorrin 2 + NAD+ <=> Sirohydrochlorin + NADH + H+ (R03947, EC 1.3.1.76). Catalysed by uroporphyrin-III C-methyltransferase / precorrin-2 dehydrogenase / sirohydrochlorin ferrochelatase: cysG.
(8) Sirohydrochlorin => Siroheme. Siroheme + 2 H+ <=> Fe2+ + Sirohydrochlorin (R02864, EC 4.99.1.4). Catalysed by uroporphyrin-III C-methyltransferase / precorrin-2 dehydrogenase / sirohydrochlorin ferrochelatase: cysG.

Reaction sequence 4
(1) UMP <=> UDP. ATP + UMP <=> ADP + UDP (R00158, EC 2.7.4.22). Catalysed by uridylate kinase: pyrH (MSAR_31780).
(2) UDP <=> UTP. ATP + UDP <=> ADP + UTP (R00156, EC 2.7.4.6). Catalysed by nucleoside-diphosphate kinase: ndk (MSAR_46460).
(3) UTP => CTP. ATP + UTP + Ammonia <=> ADP + Orthophosphate + CTP (R00571, EC 6.3.4.2). Catalysed by CTP synthase: pyrG (MSAR_37930). Alternatively: ATP + UTP + L-Glutamine + H2O <=> ADP + Orthophosphate + CTP + L-Glutamate (R00573, EC 6.3.4.2). Catalysed by CTP synthase: pyrG.
(4) CTP <=> CDP. ATP + CDP <=> ADP + CTP (R00570, EC 2.7.4.6). Catalysed by nucleoside-diphosphate kinase: ndk.

Reaction sequence 5
(1) L-Aspartate => Iminoaspartate. L-Aspartate + Oxygen <=> Iminoaspartate + Hydrogen peroxide (R00481, EC 1.4.3.16). Catalysed by L-aspartate oxidase: nadB (MSAR_43440).
(2) Iminoaspartate => Quinolinate. Quinolinate + 2 H2O + Orthophosphate <=> Iminoaspartate + Glycerone phosphate (R04292, EC 2.5.1.72). Catalysed by quinolinate synthase: nadA (MSAR_43450).
(3) Quinolinate => Nicotinate D-ribonucleotide. Nicotinate D-ribonucleotide + Diphosphate + CO2 <=> Quinolinate + 5-Phospho-alpha-D-ribose 1-diphosphate (R03348, EC 2.4.2.19). Catalysed by nicotinate-nucleotide pyrophosphorylase (carboxylating): nadC (MSAR_43430).
(4) Nicotinate D-ribonucleotide => Deamino-NAD+. ATP + Nicotinate D-ribonucleotide <=> Diphosphate + Deamino-NAD+ (R03005, EC 2.7.7.18). Catalysed by nicotinate-nucleotide adenylyltransferase: nadD (MSAR_46270).
(5) Deamino-NAD+ => NAD+. ATP + Deamino-NAD+ + L-Glutamine + H2O <=> AMP + Diphosphate + NAD+ + L-Glutamate (R00257, EC 6.3.5.1). Catalysed by NAD+ synthase (glutamine-hydrolysing): nadE (MSAR_46380).

Reaction sequence 6
(1) Pantothenate => D-4'-Phosphopantothenate. ATP + Pantothenate <=> ADP + D-4'-Phosphopantothenate (R03018, EC 2.7.1.33). Catalysed by type I pantothenate kinase: coaA (MSAR_26750); type III pantothenate kinase: coaX (MSAR_11340).
(2) D-4'-Phosphopantothenate => (R)-4'-Phosphopantothenoyl-L-cysteine. CTP + D-4'-Phosphopantothenate + L-Cysteine <=> CMP + Diphosphate + (R)-4'-Phosphopantothenoyl-L-cysteine (R04231, EC 6.3.2.5). Catalysed by phosphopantothenoylcysteine decarboxylase / phosphopantothenate---cysteine ligase: coaBC (MSAR_44760).
(3) (R)-4'-Phosphopantothenoyl-L-cysteine => Pantetheine 4'-phosphate. (R)-4'-Phosphopantothenoyl-L-cysteine <=> Pantetheine 4'-phosphate + CO2 (R03269, EC 4.1.1.36). Catalysed by phosphopantothenoylcysteine decarboxylase / phosphopantothenate---cysteine ligase: coaBC.
(4) Pantetheine 4'-phosphate => Dephospho-CoA. ATP + Pantetheine 4'-phosphate <=> Diphosphate + Dephospho-CoA (R03035, EC 2.7.7.3). Catalysed by pantetheine-phosphate adenylyltransferase: coaD (MSAR_48400).
(5) Dephospho-CoA => CoA. ATP + Dephospho-CoA <=> ADP + CoA (R00130, EC 2.7.1.24). Catalysed by dephospho-CoA kinase: coaE (MSAR_42730).

Reaction sequence 7
(1) Pimeloyl-[acyl-carrier protein] => 8-Amino-7-oxononanoate. Pimeloyl-[acyl-carrier protein] + L-Alanine <=> 8-Amino-7-oxononanoate + Acyl-carrier protein + CO2 (R10124, EC 2.3.1.47). Catalysed by 8-amino-7-oxononanoate synthase: bioF (MSAR_43540).
(2) New starting compound: Pimeloyl-CoA => 8-Amino-7-oxononanoate. Pimeloyl-CoA + L-Alanine <=> 8-Amino-7-oxononanoate + CoA + CO2 (R03210, EC 2.3.1.47). Catalysed by 8-amino-7-oxononanoate synthase: bioF.
(3) 8-Amino-7-oxononanoate => 7,8-Diaminononanoate. S-Adenosyl-L-methionine + 8-Amino-7-oxononanoate <=> S-Adenosyl-4-methylthio-2-oxobutanoate + 7,8-Diaminononanoate (R03231, EC 2.6.1.62). Catalysed by adenosylmethionine---8-amino-7-oxononanoate aminotransferase: bioA (MSAR_43550).
(4) 7,8-Diaminononanoate => Dethiobiotin. ATP + 7,8-Diaminononanoate + CO2 <=> ADP + Orthophosphate + Dethiobiotin (R03182, EC 6.3.3.3). Catalysed by dethiobiotin synthetase: bioD (MSAR_43530).
(5) Dethiobiotin => Biotin. Dethiobiotin + Sulfur donor + 2 S-Adenosyl-L-methionine + 2 e- + 2 H+ <=> Biotin + 2 L-Methionine + 2 5'-Deoxyadenosine (R01078, EC 2.8.1.6). Catalysed by biotin synthase: bioB (MSAR_43500).

Reaction sequence 8
(1) IMP => N6-(1,2-Dicarboxyethyl)-AMP. GTP + IMP + L-Aspartate <=> GDP + Orthophosphate + N6-(1,2-Dicarboxyethyl)-AMP (R01135, EC 6.3.4.4). Catalysed by adenylosuccinate synthase: purA (MSAR_21510).
(2) N6-(1,2-Dicarboxyethyl)-AMP => AMP. N6-(1,2-Dicarboxyethyl)-AMP <=> Fumarate + AMP (R01083, EC 4.3.2.2). Catalysed by adenylosuccinate lyase: purB (MSAR_09850).
(3) AMP => ADP. ATP + AMP <=> 2 ADP (R00127, EC 2.7.4.3). Catalysed by adenylate kinase: adk (MSAR_25980).
(4) ADP => ATP. ATP + NDP <=> ADP + Nucleoside triphosphate (R00331, EC 2.7.4.6). Catalysed by nucleoside-diphosphate kinase: ndk.

Reaction sequence 9
(1) Octanoyl-[acp] => [Lipoyl-carrier protein E2]-N6-octanoyl-L-lysine. Octanoyl-[acp] + Lipoyl-carrier protein E2 <=> [Lipoyl-carrier protein E2]-N6-octanoyl-L-lysine + Acyl-carrier protein (R12427, EC 2.3.1.181). Catalysed by lipoyl(octanoyl) transferase: lipB (MSAR_35650).
(2) [Lipoyl-carrier protein E2]-N6-octanoyl-L-lysine => Enzyme N6-(dihydrolipoyl)lysine. [Lipoyl-carrier protein E2]-N6-octanoyl-L-lysine + [Fe-S] cluster scaffold protein carrying a [4Fe-4S]2+ cluster + 2 S-Adenosyl-L-methionine + 2 Reduced [2Fe-2S] ferredoxin + 8 H+ <=> Enzyme N6-(dihydrolipoyl)lysine + [Fe-S] cluster scaffold protein + 2 Hydrogen sulfide + 4 Fe2+ + 2 L-Methionine + 2 5'-Deoxyadenosine + 2 Oxidized [2Fe-2S] ferredoxin (R12423, EC 2.8.1.8). Catalysed by lipoyl synthase: lipA (MSAR_35640).
(3) From the substrate of step 1: Octanoyl-[acp] => [Glycine cleavage system H]-N6-octanoyl-L-lysine. Octanoyl-[acp] + Glycine cleavage system H <=> [Glycine cleavage system H]-N6-octanoyl-L-lysine + Acyl-carrier protein (R12428, EC 2.3.1.181). Catalysed by lipoyl(octanoyl) transferase: lipB.
(4) [Glycine cleavage system H]-N6-octanoyl-L-lysine => Dihydrolipoylprotein. [Glycine cleavage system H]-N6-octanoyl-L-lysine + [Fe-S] cluster scaffold protein carrying a [4Fe-4S]2+ cluster + 2 S-Adenosyl-L-methionine + 2 Reduced [2Fe-2S] ferredoxin + 8 H+ <=> Dihydrolipoylprotein + [Fe-S] cluster scaffold protein + 2 Hydrogen sulfide + 4 Fe2+ + 2 L-Methionine + 2 5'-Deoxyadenosine + 2 Oxidized [2Fe-2S] ferredoxin (R12424, EC 2.8.1.8). Catalysed by lipoyl synthase: lipA.

Reaction sequence 10
(1) Uroporphyrinogen III => Precorrin 2. Reaction R03194 (cysG, hemD), as in step 6 of reaction sequence 3.
(2) Precorrin 2 => Precorrin 3A. S-Adenosyl-L-methionine + Precorrin 2 <=> S-Adenosyl-L-homocysteine + Precorrin 3A + H+ (R03948, EC 2.1.1.130). Catalysed by precorrin-2 C20-methyltransferase / precorrin-3B C17-methyltransferase: MSAR_42100.
(3) Precorrin 3A => Precorrin 3B. Precorrin 3A + Oxygen + NADH + H+ <=> Precorrin 3B + NAD+ + H2O (R05217, EC 1.14.13.83). Catalysed by precorrin-3B synthase: cobG (MSAR_42080).
(4) Precorrin 3B => Precorrin 4. S-Adenosyl-L-methionine + Precorrin 3B <=> S-Adenosyl-L-homocysteine + Precorrin 4 (R05180, EC 2.1.1.131). Catalysed by precorrin-2 C20-methyltransferase / precorrin-3B C17-methyltransferase: MSAR_42100.
(5) Precorrin 4 => Precorrin 5. S-Adenosyl-L-methionine + Precorrin 4 <=> S-Adenosyl-L-homocysteine + Precorrin 5 (R05181, EC 2.1.1.133). Catalysed by precorrin-4/cobalt-precorrin-4 C11-methyltransferase: cobM (MSAR_42130).
(6) Precorrin 5 => Precorrin 6X. Precorrin 6X + Acetate + S-Adenosyl-L-homocysteine <=> Precorrin 5 + S-Adenosyl-L-methionine + H2O (R05219, EC 2.1.1.152). Catalysed by precorrin-6A synthase: cobF (MSAR_07850).
(7) Precorrin 6X => Precorrin 6Y. Precorrin 6Y + NADP+ <=> Precorrin 6X + NADPH + H+ (R05150, EC 1.3.1.54). Catalysed by precorrin-6A/cobalt-precorrin-6A reductase: cobK (MSAR_42120).
(8) Precorrin 6Y => Precorrin 8X. 2 S-Adenosyl-L-methionine + Precorrin 6Y <=> 2 S-Adenosyl-L-homocysteine + Precorrin 8X + CO2 (R05149, EC 2.1.1.132). Catalysed by precorrin-6B C5,15-methyltransferase / cobalt-precorrin-6B C5,C15-methyltransferase: cobL (MSAR_42140).
(9) Precorrin 8X <=> Hydrogenobyrinate (R05177, EC 5.4.99.61). Catalysed by precorrin-8X/cobalt-precorrin-8 methylmutase: cobH (MSAR_42090).
(10) Hydrogenobyrinate => Hydrogenobyrinate a,c diamide. Hydrogenobyrinate + 2 L-Glutamine + 2 ATP + 2 H2O <=> Hydrogenobyrinate a,c diamide + 2 Orthophosphate + 2 L-Glutamate + 2 ADP (R05224, EC 6.3.5.9). Catalysed by cobyrinic acid a,c-diamide synthase: cobB_2 (MSAR_32300).
(11) Hydrogenobyrinate a,c diamide => Cob(II)yrinate a,c diamide. Hydrogenobyrinate a,c diamide + Cobalt ion + ATP + H2O <=> Cob(II)yrinate a,c diamide + Orthophosphate + ADP + H+ (R05227, EC 6.6.1.2). Catalysed by cobaltochelatase CobN: cobN (MSAR_42010).

Reaction sequence 11 (genes listed for only part of it)
(1) L-Glutamate => L-Glutamyl-tRNA(Glu). tRNA(Glu) + L-Glutamate + ATP <=> L-Glutamyl-tRNA(Glu) + Diphosphate + AMP (R05578, EC 6.1.1.17). Catalysed by glutamyl-tRNA synthetase: gltX_1 (MSAR_12790), gltX_2 (MSAR_48700).
(2) L-Glutamyl-tRNA(Glu) => (S)-4-Amino-5-oxopentanoate. Reaction R04109 (hemA), as in step 1 of reaction sequence 2.
(3) (S)-4-Amino-5-oxopentanoate => 5-Aminolevulinate. Reaction R02272 (MSAR_14540, hemL, MSAR_26410), as in step 2 of reaction sequence 2.
(4) 5-Aminolevulinate => Porphobilinogen. Reaction R00036 (hemB), as in step 3 of reaction sequence 2.
(5) Porphobilinogen => Hydroxymethylbilane. Reaction R00084 (hemC), as in step 4 of reaction sequence 2.
(6) Hydroxymethylbilane => Uroporphyrinogen III. Reaction R03165 (hemD), as in step 5 of reaction sequence 2.
(7) Uroporphyrinogen III => Coproporphyrinogen III. Reaction R03197 (hemE), as in step 6 of reaction sequence 2.
(8) Coproporphyrinogen III => Protoporphyrinogen IX. Reaction R03220 or R06895. No gene is listed for this step.
(9) Protoporphyrinogen IX => Protoporphyrin. Protoporphyrinogen IX + 3 Oxygen <=> Protoporphyrin + 3 Hydrogen peroxide (R03222, EC 1.3.3.4). Catalysed by protoporphyrinogen/coproporphyrinogen III oxidase: hemG.
(10) Protoporphyrin => Heme. Protoporphyrin + Fe2+ <=> Heme + 2 H+ (R00310, EC 4.98.1.1). Catalysed by protoporphyrin/coproporphyrin ferrochelatase: hemH.

Reaction sequence 12 (genes listed for only part of it)
(1) GTP => 2,5-Diamino-6-(5-phospho-D-ribosylamino)pyrimidin-4(3H)-one. GTP + 4 H2O <=> Formate + 2,5-Diamino-6-(5-phospho-D-ribosylamino)pyrimidin-4(3H)-one + 2 Orthophosphate (R00425, EC 3.5.4.25). Catalysed by 3,4-dihydroxy 2-butanone 4-phosphate synthase / GTP cyclohydrolase II: ribAB (MSAR_44420).
(2) 2,5-Diamino-6-(5-phospho-D-ribosylamino)pyrimidin-4(3H)-one => 5-Amino-6-(5'-phosphoribosylamino)uracil. 2,5-Diamino-6-(5-phospho-D-ribosylamino)pyrimidin-4(3H)-one + H2O <=> 5-Amino-6-(5'-phosphoribosylamino)uracil + Ammonia (R03459, EC 3.5.4.26). Catalysed by diaminohydroxyphosphoribosylaminopyrimidine deaminase / 5-amino-6-(5-phosphoribosylamino)uracil reductase: ribD (MSAR_44520).
(3) 5-Amino-6-(5'-phosphoribosylamino)uracil => 5-Amino-6-(5'-phospho-D-ribitylamino)uracil. 5-Amino-6-(5'-phospho-D-ribitylamino)uracil + NADP+ <=> 5-Amino-6-(5'-phosphoribosylamino)uracil + NADPH + H+ (R03458, EC 1.1.1.193). Catalysed by diaminohydroxyphosphoribosylaminopyrimidine deaminase / 5-amino-6-(5-phosphoribosylamino)uracil reductase: ribD.
(4) 5-Amino-6-(5'-phospho-D-ribitylamino)uracil => 5-Amino-6-(1-D-ribitylamino)uracil. Reaction R07280. No gene is listed for this step.
(5) New starting compound: D-Ribulose 5-phosphate => L-3,4-Dihydroxybutan-2-one 4-phosphate. D-Ribulose 5-phosphate <=> L-3,4-Dihydroxybutan-2-one 4-phosphate + Formate (R07281, EC 4.1.99.12). Catalysed by 3,4-dihydroxy 2-butanone 4-phosphate synthase / GTP cyclohydrolase II: ribAB.
(6) 5-Amino-6-(1-D-ribitylamino)uracil + L-3,4-Dihydroxybutan-2-one 4-phosphate => 6,7-Dimethyl-8-(D-ribityl)lumazine. 5-Amino-6-(1-D-ribitylamino)uracil + L-3,4-Dihydroxybutan-2-one 4-phosphate <=> 6,7-Dimethyl-8-(D-ribityl)lumazine + 2 H2O + Orthophosphate (R04457, EC 2.5.1.78). Catalysed by 6,7-dimethyl-8-ribityllumazine synthase: ribH (MSAR_44410).
(7) 6,7-Dimethyl-8-(D-ribityl)lumazine => Riboflavin. 2 6,7-Dimethyl-8-(D-ribityl)lumazine <=> Riboflavin + 5-Amino-6-(1-D-ribitylamino)uracil (R00066, EC 2.5.1.9). Catalysed by riboflavin synthase: ribE (MSAR_44490).
(8) Riboflavin => FMN. ATP + Riboflavin <=> ADP + FMN (R00549, EC 2.7.1.26). Catalysed by riboflavin kinase / FMN adenylyltransferase: ribF (MSAR_32590).
(9) FMN => FAD. ATP + FMN <=> Diphosphate + FAD (R00161, EC 2.7.7.2). Catalysed by riboflavin kinase / FMN adenylyltransferase: ribF.

Reaction sequence 13 (genes listed for only part of it)
(1) Chorismate <=> Isochorismate. Reaction R01717. No gene is listed for this step.
(2) Isochorismate => 2-Succinyl-5-enolpyruvyl-6-hydroxy-3-cyclohexene-1-carboxylate. Isochorismate + 2-Oxoglutarate <=> 2-Succinyl-5-enolpyruvyl-6-hydroxy-3-cyclohexene-1-carboxylate + CO2 (R08165, EC 2.2.1.9). Catalysed by 2-succinyl-5-enolpyruvyl-6-hydroxy-3-cyclohexene-1-carboxylate synthase: menD (MSAR_23770).
(3) 2-Succinyl-5-enolpyruvyl-6-hydroxy-3-cyclohexene-1-carboxylate => (1R,6R)-6-Hydroxy-2-succinylcyclohexa-2,4-diene-1-carboxylate. Reaction R08166. No gene is listed for this step.
(4) (1R,6R)-6-Hydroxy-2-succinylcyclohexa-2,4-diene-1-carboxylate => 2-Succinylbenzoate. 2-Succinylbenzoate + H2O <=> (1R,6R)-6-Hydroxy-2-succinylcyclohexa-2,4-diene-1-carboxylate (R04031, EC 4.2.1.113). Catalysed by o-succinylbenzoate synthase: menC_1 (MSAR_23720), menC_2 (MSAR_40340).
(5) 2-Succinylbenzoate => 2-Succinylbenzoyl-CoA. ATP + 2-Succinylbenzoate + CoA <=> AMP + Diphosphate + 2-Succinylbenzoyl-CoA (R04030, EC 6.2.1.26). Catalysed by o-succinylbenzoate---CoA ligase: menE (MSAR_23570).
(6) 2-Succinylbenzoyl-CoA => 1,4-Dihydroxy-2-naphthoyl-CoA. 2-Succinylbenzoyl-CoA <=> 1,4-Dihydroxy-2-naphthoyl-CoA + H2O (R07263, EC 4.1.3.36). Catalysed by naphthoate synthase: menB (MSAR_23640).
(7) 1,4-Dihydroxy-2-naphthoyl-CoA => 1,4-Dihydroxy-2-naphthoate. 1,4-Dihydroxy-2-naphthoyl-CoA + H2O <=> 1,4-Dihydroxy-2-naphthoate + CoA (R07262, EC 3.1.2.28). Catalysed by 1,4-dihydroxy-2-naphthoyl-CoA hydrolase: MSAR_16430, MSAR_39090.

Name of this pathway: Biosynthesis of cofactors - Mycolicibacterium sarraceniae
KEGG pathway msar01240
Class: Pathway map
